Pathway: Metabolic pathways - Phalacrocorax carbo (great cormorant) (part 7 of 11)
KEGG pathway pcao01100
Organism: Phalacrocorax carbo (great cormorant) (Eukaryotes > Animals > Birds > other Neoaves)
Derived from the reference map by orthology, which does not show that the pathway is active here.

Further reactions
* D-Glutamate <=> D-Glutamine. D-Glutamine + H2O <=> D-Glutamate + Ammonia (R01579, EC 3.5.1.2). Catalysed by glutaminase: GLS.
* D-Glutamate <=> 5-Oxo-D-proline. D-Glutamate <=> 5-Oxo-D-proline + H2O (R01583, EC 4.2.1.48). Catalysed by D-glutamate cyclase: DGLUCY (104053883).
* trans,trans-Farnesyl diphosphate <=> Squalene. 2 trans,trans-Farnesyl diphosphate + NADPH + H+ <=> Squalene + 2 Diphosphate + NADP+ (R06223, EC 2.5.1.21). Catalysed by farnesyl-diphosphate farnesyltransferase: FDFT1.
* Lanosterol <=> 4,4-Dimethyl-5alpha-cholesta-8,14,24-trien-3beta-ol. Lanosterol + 6 Reduced ferredoxin + 6 H+ + 3 Oxygen <=> 4,4-Dimethyl-5alpha-cholesta-8,14,24-trien-3beta-ol + Formate + 6 Oxidized ferredoxin + 4 H2O (R12323, EC 1.14.15.36). Catalysed by sterol 14alpha-demethylase: 104044129.
* Desmosterol <=> Cholesterol. Cholesterol + NADP+ <=> Desmosterol + H+ + NADPH (R01457, EC 1.3.1.72). Catalysed by Delta24-sterol reductase: DHCR24.
* 7-Dehydrodesmosterol <=> 7-Dehydrocholesterol. 7-Dehydrodesmosterol + NADPH + H+ <=> 7-Dehydrocholesterol + NADP+ (R07507, EC 1.3.1.72). Catalysed by Delta24-sterol reductase: DHCR24.
* Lathosterol <=> 5alpha-Cholesta-7,24-dien-3beta-ol. Lathosterol + NADP+ <=> 5alpha-Cholesta-7,24-dien-3beta-ol + NADPH + H+ (R05703, EC 1.3.1.72). Catalysed by Delta24-sterol reductase: DHCR24.
* 2-Methylpropanoyl-CoA <=> 2-Methylprop-2-enoyl-CoA. 2-Methylpropanoyl-CoA + Acceptor <=> 2-Methylprop-2-enoyl-CoA + Reduced acceptor (R02661, EC 1.3.8.1, 1.3.8.5, 1.3.8.7, 1.3.99.-). Catalysed by butyryl-CoA dehydrogenase: ACADS; acyl-CoA dehydrogenase: ACADM; short-chain 2-methylacyl-CoA dehydrogenase: ACADSB; isobutyryl-CoA dehydrogenase: ACAD8 (104051370).
* 2-Methylprop-2-enoyl-CoA <=> (S)-3-Hydroxyisobutyryl-CoA. 2-Methylprop-2-enoyl-CoA + H2O <=> (S)-3-Hydroxyisobutyryl-CoA (R04224, EC 4.2.1.17). Catalysed by enoyl-CoA hydratase / 3-hydroxyacyl-CoA dehydrogenase / 3,2-trans-enoyl-CoA isomerase: EHHADH; enoyl-CoA hydratase / long-chain 3-hydroxyacyl-CoA dehydrogenase: HADHA.
* (S)-3-Hydroxyisobutyryl-CoA <=> (S)-3-Hydroxyisobutyrate. (S)-3-Hydroxyisobutyryl-CoA + H2O <=> CoA + (S)-3-Hydroxyisobutyrate (R05064, EC 3.1.2.4). Catalysed by 3-hydroxyisobutyryl-CoA hydrolase: HIBCH.
* (S)-3-Hydroxyisobutyrate <=> (S)-Methylmalonate semialdehyde. (S)-3-Hydroxyisobutyrate + NAD+ <=> (S)-Methylmalonate semialdehyde + NADH + H+ (R05066, EC 1.1.1.31). Catalysed by 3-hydroxyisobutyrate dehydrogenase: HIBADH (104045956).
* (S)-Methylmalonate semialdehyde <=> Propanoyl-CoA. (S)-Methylmalonate semialdehyde + CoA + NAD+ <=> Propanoyl-CoA + CO2 + NADH + H+ (R00935, EC 1.2.1.27). Catalysed by malonate-semialdehyde dehydrogenase (acetylating) / methylmalonate-semialdehyde dehydrogenase: ALDH6A1.
* (S)-Methylmalonate semialdehyde <=> Methylmalonate. (S)-Methylmalonate semialdehyde + NAD+ + H2O <=> Methylmalonate + NADH + H+ (R03869, EC 1.2.1.3). Catalysed by aldehyde dehydrogenase (NAD+): ALDH3A2, ALDH2; aldehyde dehydrogenase family 9 member A1: ALDH9A1; aldehyde dehydrogenase family 7 member A1: ALDH7A1.
* (S)-Methylmalonate semialdehyde <=> Methylmalonate. Methylmalonate + Hydrogen peroxide <=> (S)-Methylmalonate semialdehyde + Oxygen + H2O (R03871, EC 1.2.3.1). Catalysed by aldehyde oxidase: AOX1.
* (S)-Methylmalonate semialdehyde <=> L-3-Aminoisobutanoate. L-3-Aminoisobutanoate + 2-Oxoglutarate <=> (S)-Methylmalonate semialdehyde + L-Glutamate (R04188, EC 2.6.1.22). Catalysed by 4-aminobutyrate aminotransferase / (S)-3-amino-2-methylpropionate transaminase: ABAT.
* 2-Methylpropanoyl-CoA <=> [Dihydrolipoyllysine-residue (2-methylpropanoyl)transferase] S-(2-methylpropanoyl)dihydrolipoyllysine. 2-Methylpropanoyl-CoA + Enzyme N6-(dihydrolipoyl)lysine <=> CoA + [Dihydrolipoyllysine-residue (2-methylpropanoyl)transferase] S-(2-methylpropanoyl)dihydrolipoyllysine (R02662, EC 2.3.1.168). Catalysed by 2-oxoisovalerate dehydrogenase E2 component (dihydrolipoyl transacylase): DBT.
* (9Z,12Z,15Z)-Octadecatrienoic acid <=> Phosphatidylcholine. Phosphatidylcholine + H2O <=> 1-Acyl-sn-glycero-3-phosphocholine + (9Z,12Z,15Z)-Octadecatrienoic acid (R07859, EC 3.1.1.4). Catalysed by secretory phospholipase A2: PLA2G12A (104039475), PLA2G12B (104046488), PLA2G1B (104051137), 104052371; cytosolic phospholipase A2: 104042136, 104042137, 104042382, 104042383, 104046958, 104046959, 104048736; calcium-independent phospholipase A2: PLA2G6 (104052989).
* Phosphatidylcholine <=> Phosphatidate. Phosphatidylcholine + H2O <=> Phosphatidate + Choline (R01310, EC 3.1.4.4). Catalysed by phospholipase D1/2: PLD1 (104048002); phospholipase D3/4: PLD4 (104048698), PLD3 (104049579).
* Phosphatidylcholine <=> Phosphatidylserine. Phosphatidylcholine + L-Serine <=> Phosphatidylserine + Choline (R07377). Catalysed by phosphatidylserine synthase 1: PTDSS1 (104051168).
* Phenylpyruvate <=> 2-Hydroxyphenylacetate. Phenylpyruvate + Oxygen <=> 2-Hydroxyphenylacetate + CO2 (R01372, EC 1.13.11.27). Catalysed by 4-hydroxyphenylpyruvate dioxygenase: HPD.
* Phenylpyruvate <=> 2-Hydroxy-3-phenylpropenoate (R01378, EC 5.3.2.1). Catalysed by phenylpyruvate tautomerase: MIF (104039618).
* L-Phenylalanine <=> Phenylpyruvate. L-Phenylalanine + H2O + Oxygen <=> Phenylpyruvate + Ammonia + Hydrogen peroxide (R00689, EC 1.4.3.2). Catalysed by L-amino-acid oxidase: 104047030.
* Gentisate aldehyde <=> 2,5-Dihydroxybenzoate. 2,5-Dihydroxybenzoate + Hydrogen peroxide <=> Gentisate aldehyde + Oxygen + H2O (R02657, EC 1.2.3.1). Catalysed by aldehyde oxidase: AOX1.
* L-Phenylalanine <=> L-Tyrosine. Tetrahydrobiopterin + L-Phenylalanine + Oxygen <=> Dihydrobiopterin + L-Tyrosine + H2O (R01795, EC 1.14.16.1). Catalysed by phenylalanine-4-hydroxylase: PAH (104040167).
* L-Tyrosine + 3,4-Dihydroxy-L-phenylalanine <=> Dopaquinone. 3,4-Dihydroxy-L-phenylalanine + L-Tyrosine + Oxygen <=> Dopaquinone + 3,4-Dihydroxy-L-phenylalanine + H2O (R02078, EC 1.14.18.1). Catalysed by tyrosinase: TYR.
* 3-(4-Hydroxyphenyl)pyruvate <=> 2-Hydroxy-3-(4-hydroxyphenyl)propenoate (R03342, EC 5.3.2.1). Catalysed by phenylpyruvate tautomerase: MIF.
* Mandelonitrile <=> Prunasin. Prunasin + H2O <=> Mandelonitrile + D-Glucose (R02558, EC 3.2.1.21). Catalysed by beta-glucosidase: 104045513.
* Prunasin <=> Amygdalin. Prunasin + D-Glucose <=> Amygdalin + H2O (R02985, EC 3.2.1.21). Catalysed by beta-glucosidase: 104045513.
* Quercetin <=> Isoquercitrin. Isoquercitrin + H2O <=> Quercetin + beta-D-Glucose (R13065, EC 3.2.1.21). Catalysed by beta-glucosidase: 104045513.
* 4-Coumaryl alcohol <=> p-Hydroxyphenyl lignin (R04007, EC 1.11.1.7). Catalysed by peroxiredoxin 6: PRDX6 (104051144).
* Coniferyl alcohol <=> Guaiacyl lignin (R02596, EC 1.11.1.7). Catalysed by peroxiredoxin 6: PRDX6.
* Sinapyl alcohol <=> Syringyl lignin (R03919, EC 1.11.1.7). Catalysed by peroxiredoxin 6: PRDX6.
* cis-Aconitate <=> Itaconate. cis-Aconitate <=> Itaconate + CO2 (R02243, EC 4.1.1.6). Catalysed by aconitate decarboxylase: 104039628, ACOD1 (104040309).
* Citrate <=> beta-Citryl-L-glutamate. ATP + Citrate + L-Glutamate <=> ADP + Orthophosphate + beta-Citryl-L-glutamate (R10677, EC 6.3.1.17). Catalysed by beta-citrylglutamate/N-acetylaspartylglutamate synthase: RIMKLB (104053397).
* 3-Phospho-D-glyceroyl phosphate <=> 2,3-Bisphospho-D-glycerate (R01662, EC 5.4.2.4). Catalysed by bisphosphoglycerate/phosphoglycerate mutase: BPGM.
* 2,3-Bisphospho-D-glycerate <=> 3-Phospho-D-glycerate. 2,3-Bisphospho-D-glycerate + Protein histidine <=> 3-Phospho-D-glycerate + Protein N(tau)-phospho-L-histidine (R01516, EC 5.4.2.11). Catalysed by bisphosphoglycerate/phosphoglycerate mutase: BPGM.
* D-Ribulose 5-phosphate <=> D-Ribulose. ATP + D-Ribulose <=> ADP + D-Ribulose 5-phosphate (R01526, EC 2.7.1.47). Catalysed by D-ribulokinase: FGGY (104048990).
* GTP <=> GMP. GTP + H2O <=> GMP + Diphosphate (R00426, EC 3.6.1.9). Catalysed by ectonucleotide pyrophosphatase/phosphodiesterase family member 1/3: ENPP3, ENPP1.
* GMP <=> GDP. GDP + H2O <=> GMP + Orthophosphate (R00328, EC 3.6.1.5, 3.6.1.6). Catalysed by apyrase: ENTPD1, ENTPD8, ENTPD3, 104051740, 104051749; ectonucleoside triphosphate diphosphohydrolase 5/6: ENTPD6 (104039872), ENTPD5 (104045666); soluble calcium-activated nucleotidase 1: CANT1 (104049618); ectonucleoside triphosphate diphosphohydrolase 4: ENTPD4 (104045178).
* GDP <=> GTP. GTP + H2O <=> GDP + Orthophosphate (R00335, EC 3.6.1.5). Catalysed by apyrase: ENTPD1, ENTPD8, ENTPD3, 104051740, 104051749.
* GDP <=> GTP. GTP + Pyruvate <=> GDP + Phosphoenolpyruvate (R00430, EC 2.7.1.40). Catalysed by pyruvate kinase: PKM.
* GTP <=> 3',5'-Cyclic GMP. GTP <=> 3',5'-Cyclic GMP + Diphosphate (R00434, EC 4.6.1.1, 4.6.1.2). Catalysed by adenylate cyclase 1: ADCY1 (104052958); adenylate cyclase 5: ADCY5 (104050888); adenylate cyclase 7: ADCY7 (104042414); adenylate cyclase 9: ADCY9 (104052519); guanylate cyclase soluble subunit alpha: GUCY1A1 (104040226); guanylate cyclase soluble subunit beta: 104041311, GUCY1B1 (104044251); heat-stable enterotoxin receptor: GUCY2C (104052962); atrial natriuretic peptide receptor 2: 104041478.
* 3',5'-Cyclic GMP <=> GMP. 3',5'-Cyclic GMP + H2O <=> GMP (R01234, EC 3.1.4.17, 3.1.4.35). Catalysed by dual 3',5'-cyclic-AMP and -GMP phosphodiesterase 11: PDE11A (104052374); calcium/calmodulin-dependent 3',5'-cyclic nucleotide phosphodiesterase: PDE1A (104041570); rod cGMP-specific 3',5'-cyclic phosphodiesterase subunit beta: PDE6B (104047424); cone cGMP-specific 3',5'-cyclic phosphodiesterase subunit alpha': PDE6C (104051496); retinal rod rhodopsin-sensitive cGMP 3',5'-cyclic phosphodiesterase subunit delta: PDE6D (104046127); retinal rod rhodopsin-sensitive cGMP 3',5'-cyclic phosphodiesterase subunit gamma: PDE6G (104044242); retinal cone rhodopsin-sensitive cGMP 3',5'-cyclic phosphodiesterase subunit gamma: PDE6H (104051797); high affinity cGMP-specific 3',5'-cyclic phosphodiesterase 9: PDE9A (104049018); cGMP-specific 3',5'-cyclic phosphodiesterase: PDE5A (104049772); cAMP and cAMP-inhibited cGMP 3',5'-cyclic phosphodiesterase 10: PDE10A (104052500); cGMP-inhibited 3',5'-cyclic phosphodiesterase A: PDE3A (104051676).
* Guanine <=> GMP. GMP + Diphosphate <=> Guanine + 5-Phospho-alpha-D-ribose 1-diphosphate (R01229, EC 2.4.2.8). Catalysed by hypoxanthine phosphoribosyltransferase: HPRT1 (104040611), 104040799.
* Xanthine <=> Xanthosine 5'-phosphate. Xanthosine 5'-phosphate + Diphosphate <=> Xanthine + 5-Phospho-alpha-D-ribose 1-diphosphate (R02142, EC 2.4.2.8). Catalysed by hypoxanthine phosphoribosyltransferase: HPRT1, 104040799.
* Xanthosine 5'-phosphate <=> Xanthosine. Xanthosine 5'-phosphate + H2O <=> Xanthosine + Orthophosphate (R02719, EC 3.1.3.5). Catalysed by 5'-nucleotidase: NT5M, NT5C1A, NT5C2, 104049227, NT5C1B, NT5C; 5'-nucleotidase: NT5E.
* Xanthosine <=> Xanthine. Xanthosine + Orthophosphate <=> Xanthine + alpha-D-Ribose 1-phosphate (R02297, EC 2.4.2.1). Catalysed by purine-nucleoside phosphorylase: PNP.
* 1,7-Dimethylxanthine <=> 5-Acetylamino-6-formylamino-3-methyluracil (R07940, EC 2.3.1.5). Catalysed by arylamine N-acetyltransferase: 104039455, 104045893, 104045894.
* 1,7-Dimethylxanthine <=> 1,7-Dimethyluric acid. 1,7-Dimethylxanthine + Oxygen + H2O <=> 1,7-Dimethyluric acid + Hydrogen peroxide (R07977, EC 1.17.3.2). Catalysed by xanthine dehydrogenase/oxidase: XDH.
* dGTP <=> dGMP. dGTP + H2O <=> dGMP + Diphosphate (R01855, EC 3.6.1.-). Catalysed by XTP/dITP diphosphohydrolase: ITPA (104046320).
* Deoxyguanosine <=> dGMP. ATP + Deoxyguanosine <=> ADP + dGMP (R01967, EC 2.7.1.113). Catalysed by deoxycitidine/deoxyadenosine/deoxyguanosine kinase: DCK (104044371), 104050706.
* Deoxyguanosine <=> dGMP. dGMP + H2O <=> Deoxyguanosine + Orthophosphate (R01968, EC 3.1.3.5, 3.1.3.89). Catalysed by 5'-nucleotidase: NT5M, NT5C1A, NT5C2, 104049227, NT5C1B, NT5C; 5'-deoxynucleotidase: HDDC2 (104049781); 5'-nucleotidase: NT5E.
* Deoxyguanosine <=> Guanine. Deoxyguanosine + Orthophosphate <=> Guanine + 2-Deoxy-D-ribose 1-phosphate (R01969, EC 2.4.2.1). Catalysed by purine-nucleoside phosphorylase: PNP.
* Dihydrofolate <=> Folate. Dihydrofolate + NAD+ <=> Folate + NADH + H+ (R02235, EC 1.5.1.3). Catalysed by dihydrofolate reductase: DHFR.
* Folate <=> Tetrahydrofolate. Tetrahydrofolate + 2 NAD+ <=> Folate + 2 NADH + 2 H+ (R00937, EC 1.5.1.3). Catalysed by dihydrofolate reductase: DHFR.
* Tetrahydrofolate <=> 10-Formyltetrahydrofolate. 10-Formyltetrahydrofolate + NADP+ + H2O <=> Tetrahydrofolate + CO2 + NADPH + H+ (R00941, EC 1.5.1.6). Catalysed by formyltetrahydrofolate dehydrogenase: ALDH1L2 (104044478).
* 5,10-Methylenetetrahydrofolate <=> 5-Methyltetrahydrofolate. 5-Methyltetrahydrofolate + NADP+ <=> 5,10-Methylenetetrahydrofolate + NADPH + H+ (R01224, EC 1.5.1.53). Catalysed by methylenetetrahydrofolate reductase (NADPH): MTHFR (104042256).
* Tetrahydrofolate <=> Folinic acid. Folinic acid + L-Glutamate <=> Tetrahydrofolate + N-Formyl-L-glutamate (R03189, EC 2.1.2.5). Catalysed by glutamate formiminotransferase / formiminotetrahydrofolate cyclodeaminase: FTCD.
* Folinic acid <=> 5,10-Methenyltetrahydrofolate. ATP + Folinic acid + H+ <=> ADP + Orthophosphate + 5,10-Methenyltetrahydrofolate (R02301, EC 6.3.3.2). Catalysed by 5-formyltetrahydrofolate cyclo-ligase: MTHFS (104041327).
* 5,10-Methenyltetrahydrofolate <=> 5-Formiminotetrahydrofolate. 5-Formiminotetrahydrofolate + H+ <=> 5,10-Methenyltetrahydrofolate + Ammonia (R02302, EC 4.3.1.4). Catalysed by glutamate formiminotransferase / formiminotetrahydrofolate cyclodeaminase: FTCD.
* Tetrahydrofolate <=> 10-Formyltetrahydrofolate. L-Methionyl-tRNA + 10-Formyltetrahydrofolate <=> Tetrahydrofolate + N-Formylmethionyl-tRNA (R03940, EC 2.1.2.9). Catalysed by methionyl-tRNA formyltransferase: MTFMT (104043361).
* Tetrahydrofolate <=> 5,10-Methenyltetrahydrofolate. 5'-Phosphoribosylglycinamide + 5,10-Methenyltetrahydrofolate + H2O <=> 5'-Phosphoribosyl-N-formylglycinamide + Tetrahydrofolate (R04326, EC 2.1.2.2). Catalysed by phosphoribosylamine--glycine ligase / phosphoribosylglycinamide formyltransferase / phosphoribosylformylglycinamidine cyclo-ligase: GART, 104042541.
* Folate <=> Tetrahydrofolate. Tetrahydrofolate + 2 NADP+ <=> Folate + 2 NADPH + 2 H+ (R00940, EC 1.5.1.3). Catalysed by dihydrofolate reductase: DHFR.
* Dihydrofolate <=> Folate. Dihydrofolate + NADP+ <=> Folate + NADPH + H+ (R02236, EC 1.5.1.3). Catalysed by dihydrofolate reductase: DHFR.
* L-Methionine <=> 4-Methylthio-2-oxobutanoic acid. L-Methionine + H2O + Oxygen <=> 4-Methylthio-2-oxobutanoic acid + Ammonia + Hydrogen peroxide (R00648, EC 1.4.3.2). Catalysed by L-amino-acid oxidase: 104047030.
* Methanethiol <=> Hydrogen sulfide. Methanethiol + Oxygen + H2O <=> Hydrogen sulfide + Formaldehyde + Hydrogen peroxide (R01851, EC 1.8.3.4). Catalysed by methanethiol oxidase: SELENBP1 (104039780), 104044155.
* Thiosulfate <=> Sulfite. Thiosulfate + Cyanide ion <=> Sulfite + Thiocyanate (R01931, EC 2.8.1.1). Catalysed by thiosulfate/3-mercaptopyruvate sulfurtransferase: MPST.
* ADP <=> AMP. ADP + H2O <=> AMP + Orthophosphate (R00122, EC 3.6.1.5). Catalysed by apyrase: ENTPD1, ENTPD8, ENTPD3, 104051740, 104051749.
* AMP <=> Adenosine. ATP + Adenosine <=> ADP + AMP (R00185, EC 2.7.1.20). Catalysed by adenosine kinase: ADK (104041164).
* Adenosine <=> Adenine. Adenosine + Orthophosphate <=> Adenine + alpha-D-Ribose 1-phosphate (R01561, EC 2.4.2.1). Catalysed by purine-nucleoside phosphorylase: PNP; purine-nucleoside/S-methyl-5'-thioadenosine phosphorylase / adenosine deaminase: LACC1.
* AMP <=> Adenine. AMP + Diphosphate <=> Adenine + 5-Phospho-alpha-D-ribose 1-diphosphate (R00190, EC 2.4.2.7). Catalysed by adenine phosphoribosyltransferase: APRT (104046448).
* P1,P4-Bis(5'-adenosyl)tetraphosphate <=> ATP. P1,P4-Bis(5'-adenosyl)tetraphosphate + H2O <=> ATP + AMP (R00184, EC 3.6.1.17). Catalysed by bis(5'-nucleosidyl)-tetraphosphatase: NUDT2 (104046049).
* ATP <=> AMP. ATP + H2O <=> AMP + Diphosphate (R00087, EC 3.6.1.9). Catalysed by ectonucleotide pyrophosphatase/phosphodiesterase family member 1/3: ENPP3, ENPP1.
* ATP <=> 3',5'-Cyclic AMP. ATP <=> 3',5'-Cyclic AMP + Diphosphate (R00089, EC 4.6.1.1). Catalysed by adenylate cyclase 1: ADCY1; adenylate cyclase 5: ADCY5; adenylate cyclase 7: ADCY7; adenylate cyclase 9: ADCY9.
* 3',5'-Cyclic AMP <=> AMP. 3',5'-Cyclic AMP + H2O <=> AMP (R00191, EC 3.1.4.17, 3.1.4.53). Catalysed by cAMP-specific phosphodiesterase 4: PDE4B (104039875), PDE4D (104042500); dual 3',5'-cyclic-AMP and -GMP phosphodiesterase 11: PDE11A; calcium/calmodulin-dependent 3',5'-cyclic nucleotide phosphodiesterase: PDE1A; high affinity cAMP-specific 3',5'-cyclic phosphodiesterase 7: PDE7B (104044715), PDE7A (104044739); high affinity cAMP-specific and IBMX-insensitive 3',5'-cyclic phosphodiesterase 8: PDE8A (104042503), PDE8B (104043232); cAMP and cAMP-inhibited cGMP 3',5'-cyclic phosphodiesterase 10: PDE10A; cGMP-inhibited 3',5'-cyclic phosphodiesterase A: PDE3A.
* dATP <=> dADP. dATP + Pyruvate <=> dADP + Phosphoenolpyruvate (R01138, EC 2.7.1.40). Catalysed by pyruvate kinase: PKM.
* dADP <=> dAMP. ATP + dAMP <=> ADP + dADP (R01547, EC 2.7.4.3). Catalysed by adenylate kinase: AK2, AK4, AK5, AK8, AK7; adenylate kinase: AK6; adenylate/nucleoside-diphosphate kinase: AK9.
* dAMP <=> Deoxyadenosine. dAMP + H2O <=> Deoxyadenosine + Orthophosphate (R02088, EC 3.1.3.5, 3.1.3.89). Catalysed by 5'-nucleotidase: NT5M, NT5C1A, NT5C2, 104049227, NT5C1B, NT5C; 5'-deoxynucleotidase: HDDC2; 5'-nucleotidase: NT5E.
* Deoxyadenosine <=> Deoxyinosine. Deoxyadenosine + H2O <=> Deoxyinosine + Ammonia (R02556, EC 3.5.4.4). Catalysed by adenosine deaminase: ADA; adenosine deaminase CECR1: ADA2.
* Deoxyadenosine <=> Adenine. Deoxyadenosine + Orthophosphate <=> Adenine + 2-Deoxy-D-ribose 1-phosphate (R02557, EC 2.4.2.1). Catalysed by purine-nucleoside phosphorylase: PNP.
* dAMP <=> Deoxyadenosine. ATP + Deoxyadenosine <=> ADP + dAMP (R02089, EC 2.7.1.76). Catalysed by deoxycitidine/deoxyadenosine/deoxyguanosine kinase: DCK, 104050706.
* Hydrogen sulfide <=> S-Sulfanylglutathione. Hydrogen sulfide + Glutathione + Quinone <=> S-Sulfanylglutathione + Hydroquinone (R11929, EC 1.8.5.8). Catalysed by eukaryotic sulfide quinone oxidoreductase: SQOR (104039945).
* Cob(I)yrinate a,c diamide <=> Adenosyl cobyrinate a,c diamide. Cob(I)yrinate a,c diamide + ATP <=> Adenosyl cobyrinate a,c diamide + Triphosphate (R05220, EC 2.5.1.17). Catalysed by cob(I)alamin adenosyltransferase: MMAB.
* 1-(5'-Phosphoribosyl)-5-amino-4-imidazolecarboxamide <=> 5-Amino-4-imidazolecarboxyamide. 1-(5'-Phosphoribosyl)-5-amino-4-imidazolecarboxamide + Diphosphate <=> 5-Amino-4-imidazolecarboxyamide + 5-Phospho-alpha-D-ribose 1-diphosphate (R04378, EC 2.4.2.7). Catalysed by adenine phosphoribosyltransferase: APRT.
* Hypoxanthine <=> Deoxyinosine. Deoxyinosine + Orthophosphate <=> Hypoxanthine + 2-Deoxy-D-ribose 1-phosphate (R02748, EC 2.4.2.1). Catalysed by purine-nucleoside phosphorylase: PNP.
* IMP <=> Hypoxanthine. IMP + Diphosphate <=> Hypoxanthine + 5-Phospho-alpha-D-ribose 1-diphosphate (R01132, EC 2.4.2.8). Catalysed by hypoxanthine phosphoribosyltransferase: HPRT1, 104040799.
* Dimethylallyl diphosphate <=> tRNA containing 6-isopentenyladenosine. Dimethylallyl diphosphate + tRNA adenine <=> Diphosphate + tRNA containing 6-isopentenyladenosine (R01122, EC 2.5.1.75). Catalysed by tRNA dimethylallyltransferase: TRIT1 (104049961).
* 3-Methyl-2-oxobutanoic acid <=> [Dihydrolipoyllysine-residue (2-methylpropanoyl)transferase] S-(2-methylpropanoyl)dihydrolipoyllysine. 3-Methyl-2-oxobutanoic acid + Enzyme N6-(lipoyl)lysine <=> [Dihydrolipoyllysine-residue (2-methylpropanoyl)transferase] S-(2-methylpropanoyl)dihydrolipoyllysine + CO2 (R01701, EC 1.2.4.4). Catalysed by 2-oxoisovalerate dehydrogenase E1 component subunit beta: BCKDHB.
* 2-Oxobutanoate <=> 2-(alpha-Hydroxypropyl)thiamine diphosphate. 2-Oxobutanoate + Thiamin diphosphate <=> 2-(alpha-Hydroxypropyl)thiamine diphosphate + CO2 (R10996, EC 1.2.4.4). Catalysed by 2-oxoisovalerate dehydrogenase E1 component subunit beta: BCKDHB.
* 2-(alpha-Hydroxypropyl)thiamine diphosphate <=> Enzyme N6-(S-propyldihydrolipoyl)lysine. 2-(alpha-Hydroxypropyl)thiamine diphosphate + Enzyme N6-(lipoyl)lysine <=> Enzyme N6-(S-propyldihydrolipoyl)lysine + Thiamin diphosphate (R10997, EC 1.2.4.4). Catalysed by 2-oxoisovalerate dehydrogenase E1 component subunit beta: BCKDHB.
* (S)-3-Methyl-2-oxopentanoic acid <=> [Dihydrolipoyllysine-residue (2-methylpropanoyl)transferase] S-(2-methylbutanoyl)dihydrolipoyllysine. (S)-3-Methyl-2-oxopentanoic acid + Enzyme N6-(lipoyl)lysine <=> [Dihydrolipoyllysine-residue (2-methylpropanoyl)transferase] S-(2-methylbutanoyl)dihydrolipoyllysine + CO2 (R04225, EC 1.2.4.4). Catalysed by 2-oxoisovalerate dehydrogenase E1 component subunit beta: BCKDHB.
* (S)-2-Methylbutanoyl-CoA <=> [Dihydrolipoyllysine-residue (2-methylpropanoyl)transferase] S-(2-methylbutanoyl)dihydrolipoyllysine. (S)-2-Methylbutanoyl-CoA + Enzyme N6-(dihydrolipoyl)lysine <=> CoA + [Dihydrolipoyllysine-residue (2-methylpropanoyl)transferase] S-(2-methylbutanoyl)dihydrolipoyllysine (R03174, EC 2.3.1.168). Catalysed by 2-oxoisovalerate dehydrogenase E2 component (dihydrolipoyl transacylase): DBT.
* D-Fructose <=> D-Fructose 6-phosphate. ATP + D-Fructose <=> ADP + D-Fructose 6-phosphate (R00760, EC 2.7.1.1). Catalysed by hexokinase: HK1, 104046345, HKDC1.
* D-Fructose 1-phosphate <=> Glycerone phosphate. D-Fructose 1-phosphate <=> Glycerone phosphate + D-Glyceraldehyde (R02568, EC 4.1.2.13). Catalysed by fructose-bisphosphate aldolase, class I: ALDOB.
* alpha-D-Glucose <=> beta-D-Glucose (R01602, EC 5.1.3.3). Catalysed by aldose 1-epimerase: GALM.
* beta-D-Glucose <=> beta-D-Glucose 6-phosphate. ATP + beta-D-Glucose <=> ADP + beta-D-Glucose 6-phosphate (R01600, EC 2.7.1.1). Catalysed by hexokinase: HK1, 104046345, HKDC1.
* beta-D-Glucose <=> beta-D-Glucose 6-phosphate. beta-D-Glucose + ADP <=> beta-D-Glucose 6-phosphate + AMP (R09086, EC 2.7.1.147). Catalysed by ADP-dependent glucokinase: ADPGK.
* alpha-D-Glucose 6-phosphate <=> alpha-D-Glucose. alpha-D-Glucose 6-phosphate + H2O <=> alpha-D-Glucose + Orthophosphate (R01788, EC 3.1.3.9). Catalysed by glucose-6-phosphatase: G6PC2 (104051062).
* (Man)1 (Ser/Thr)1 <=> (GlcNAc)1 (Man)1 (Ser/Thr)1. UDP-N-acetyl-D-glucosamine + G13027 <=> UDP + G13026 (R07619, EC 2.4.1.-). Catalysed by beta-1,2-N-acetylglucosaminyltransferase: POMGNT1 (104049818).
* CTP <=> CMP. CTP + H2O <=> CMP + Diphosphate (R00515, EC 3.6.1.9, 3.6.1.-). Catalysed by ectonucleotide pyrophosphatase/phosphodiesterase family member 1/3: ENPP3, ENPP1; putative bifunctional nucleoside triphosphate pyrophosphatase / methyltransferase: ASMTL (104050926).
* CMP <=> Cytidine. CMP + H2O <=> Cytidine + Orthophosphate (R00511, EC 3.1.3.5, 3.1.3.91). Catalysed by 5'-nucleotidase: NT5M, NT5C1A, NT5C2, 104049227, NT5C1B, NT5C; 5'-nucleotidase: NT5E; 7-methylguanosine nucleotidase: NT5C3B (104041051), NT5C3A (104053517).
* Cytidine <=> Uridine. Cytidine + H2O <=> Uridine + Ammonia (R01878, EC 3.5.4.5). Catalysed by cytidine deaminase: CDA (104040997); cytidine deaminase: CDADC1 (104040470).
* Malonate <=> Malonyl-CoA. ATP + Malonate + CoA <=> AMP + Diphosphate + Malonyl-CoA (R12300, EC 6.2.1.76, 6.2.1.-). Catalysed by malonyl-CoA/methylmalonyl-CoA synthetase: ACSF3.
* Uracil <=> Pseudouridine 5'-phosphate. Uracil + D-Ribose 5-phosphate <=> Pseudouridine 5'-phosphate + H2O (R01055, EC 4.2.1.70). Catalysed by pseudouridylate synthase: 104043324.
* CMP <=> Cytidine. ATP + Cytidine <=> ADP + CMP (R00513, EC 2.7.1.48). Catalysed by uridine kinase: UCK2 (104044445), UCK1 (104048369).
* CMP <=> Cytidine. UTP + Cytidine <=> UDP + CMP (R00516). Catalysed by uridine kinase: UCK2, UCK1.
* CMP <=> Cytidine. GTP + Cytidine <=> GDP + CMP (R00517, EC 2.7.1.48). Catalysed by uridine kinase: UCK2, UCK1.
* CMP <=> Cytidine. dATP + Cytidine <=> dADP + CMP (R01548). Catalysed by uridine kinase: UCK2, UCK1.
* CMP <=> Cytidine. dGTP + Cytidine <=> dGDP + CMP (R02091). Catalysed by uridine kinase: UCK2, UCK1.
* CMP <=> Cytidine. dCTP + Cytidine <=> dCDP + CMP (R02371). Catalysed by uridine kinase: UCK2, UCK1.
* CMP <=> Cytidine. dUTP + Cytidine <=> dUDP + CMP (R02372). Catalysed by uridine kinase: UCK2, UCK1.
* CTP <=> CDP. CTP + H2O <=> CDP + Orthophosphate (R00569, EC 3.6.1.5). Catalysed by apyrase: ENTPD1, ENTPD8, ENTPD3, 104051740, 104051749.
* CDP <=> CMP. ATP + CMP <=> ADP + CDP (R00512, EC 2.7.4.14). Catalysed by UMP-CMP kinase: CMPK1; UMP-CMP kinase 2, mitochondrial: CMPK2.
* CDP <=> CMP. CDP + H2O <=> CMP + Orthophosphate (R00514, EC 3.6.1.5). Catalysed by apyrase: ENTPD1, ENTPD8, ENTPD3, 104051740, 104051749.
* UTP <=> UDP. UTP + H2O <=> UDP + Orthophosphate (R00159, EC 3.6.1.5). Catalysed by apyrase: ENTPD1, ENTPD8, ENTPD3, 104051740, 104051749.
* dUDP <=> dUMP. ATP + dUMP <=> ADP + dUDP (R02098, EC 2.7.4.9). Catalysed by dTMP kinase: DTYMK.
* dUMP <=> dCMP. dCMP + H2O <=> dUMP + Ammonia (R01663, EC 3.5.4.12). Catalysed by dCMP deaminase: DCTD (104052670).
* L-Lysine + Biotin <=> Biocytin. Biocytin + H2O <=> Biotin + L-Lysine (R01077, EC 3.5.1.12). Catalysed by biotinidase: BTD (104045793).
* D-Proline <=> 1-Pyrroline-2-carboxylate. D-Proline + Oxygen <=> 1-Pyrroline-2-carboxylate + Hydrogen peroxide (R02894, EC 1.4.3.3). Catalysed by D-amino-acid oxidase: DAO.
* L-Serine <=> D-Serine (R00589, EC 5.1.1.18). Catalysed by serine racemase: SRR (104049839).
* L-Serine <=> L-Cysteine. L-Serine + Hydrogen sulfide <=> L-Cysteine + H2O (R00891, EC 4.2.1.22). Catalysed by cystathionine beta-synthase: 104041758, 104041759.
* L-Serine <=> 5,10-Methylenetetrahydromethanopterin. L-Serine + 5,6,7,8-Tetrahydromethanopterin <=> 5,10-Methylenetetrahydromethanopterin + Glycine + H2O (R09099, EC 2.1.2.1). Catalysed by glycine hydroxymethyltransferase: SHMT1, SHMT2.
* Chitin <=> N-Acetyl-D-glucosamine. Chitin + H2O <=> N-Acetyl-D-glucosamine + Chitin (R01206, EC 3.2.1.14). Catalysed by chitinase: CHIA (104040961).
* Chitin <=> Chitobiose. Chitin + H2O <=> Chitobiose + Chitin (R02334, EC 3.2.1.14). Catalysed by chitinase: CHIA.
* Chitobiose <=> N-Acetyl-D-glucosamine. Chitobiose + H2O <=> 2 N-Acetyl-D-glucosamine (R00022, EC 3.2.1.52). Catalysed by hexosaminidase: HEXB.
* Uroporphyrinogen I <=> Coproporphyrinogen I. Uroporphyrinogen I <=> Coproporphyrinogen I + 4 CO2 (R04972, EC 4.1.1.37). Catalysed by uroporphyrinogen decarboxylase: UROD.
* Heme <=> Biliverdin. Heme + 3 [Reduced NADPH---hemoprotein reductase] + 3 Oxygen <=> Biliverdin + CO + Fe2+ + 3 [Oxidized NADPH---hemoprotein reductase] + 3 H2O (R00311, EC 1.14.14.18). Catalysed by heme oxygenase 1: HMOX1 (104049616); heme oxygenase 2: HMOX2 (104039672).
* Heme <=> Cytochrome c. Cytochrome c <=> Apocytochrome c + Heme (R02480, EC 4.4.1.17). Catalysed by cytochrome c heme-lyase: 104044899.
* Heme O <=> Heme A. Heme O + H2O + 2 Acceptor <=> Heme A + 2 Reduced acceptor (R07412, EC 1.17.99.9). Catalysed by heme a synthase: COX15 (104039509).
* L-Proline <=> Hydroxyproline. L-Proline + 2-Oxoglutarate + Oxygen <=> Hydroxyproline + Succinate + CO2 (R01252, EC 1.14.11.2). Catalysed by prolyl 4-hydroxylase: P4HA2 (104040241), P4HA1 (104046486).
* Hydroxyproline <=> L-1-Pyrroline-3-hydroxy-5-carboxylate. Hydroxyproline + NAD+ <=> L-1-Pyrroline-3-hydroxy-5-carboxylate + NADH + H+ (R03291, EC 1.5.1.2). Catalysed by pyrroline-5-carboxylate reductase: PYCR1, PYCR3.
* Hydroxyproline <=> L-1-Pyrroline-3-hydroxy-5-carboxylate. Hydroxyproline + NADP+ <=> L-1-Pyrroline-3-hydroxy-5-carboxylate + NADPH + H+ (R03293, EC 1.5.1.2). Catalysed by pyrroline-5-carboxylate reductase: PYCR1, PYCR3.
* alpha-D-Ribose 1-phosphate <=> D-Ribose 5-phosphate (R01057, EC 5.4.2.2, 5.4.2.7). Catalysed by phosphoglucomutase: PGM1; phosphoglucomutase / phosphopentomutase: PGM2.
* UMP <=> UTP. UTP + H2O <=> UMP + Diphosphate (R00662, EC 3.6.1.9, 3.6.1.-). Catalysed by ectonucleotide pyrophosphatase/phosphodiesterase family member 1/3: ENPP3, ENPP1; putative bifunctional nucleoside triphosphate pyrophosphatase / methyltransferase: ASMTL.
* UMP <=> Uridine. UMP + H2O <=> Uridine + Orthophosphate (R00963, EC 3.1.3.5). Catalysed by 5'-nucleotidase: NT5M, NT5C1A, NT5C2, 104049227, NT5C1B, NT5C; 5'-nucleotidase: NT5E.
* UMP <=> Uridine. UTP + Uridine <=> UDP + UMP (R00967). Catalysed by uridine kinase: UCK2, UCK1.
* UMP <=> Uridine. GTP + Uridine <=> GDP + UMP (R00968, EC 2.7.1.48). Catalysed by uridine kinase: UCK2, UCK1.
* UMP <=> Uridine. ITP + Uridine <=> IDP + UMP (R00970). Catalysed by uridine kinase: UCK2, UCK1.
* UMP <=> Uridine. dGTP + Uridine <=> dGDP + UMP (R01880). Catalysed by uridine kinase: UCK2, UCK1.
* UMP <=> Uridine. dTTP + Uridine <=> dTDP + UMP (R02097). Catalysed by uridine kinase: UCK2, UCK1.
* UMP <=> Uridine. dCTP + Uridine <=> dCDP + UMP (R02327). Catalysed by uridine kinase: UCK2, UCK1.
* UMP <=> Uridine. dUTP + Uridine <=> dUDP + UMP (R02332). Catalysed by uridine kinase: UCK2, UCK1.
* Riboflavin <=> FMN. FMN + H2O <=> Riboflavin + Orthophosphate (R00548, EC 3.1.3.2). Catalysed by low molecular weight phosphotyrosine protein phosphatase: ACP1; lysosomal acid phosphatase: ACP2 (104040179).
